One subsystem of AGORA2 Escherichia coli KTE97, a genome-scale metabolic model of Escherichia coli KTE97, version 2.01: 14 reactions and 22 genes.

- S-Alkyl-L-cysteine S-oxide ⇌ 2-aminoacrylic acid + Alkyl sulfenate in the cytosol. S-Alkyl-L-cysteine S-oxide alkyl-sulfenate-lyase, encoded by WI1_RS08280 or WP_001314161.1.
- Menaquinol 8 + Phosphoadenosine phosphosulfate → 2 proton + Menaquinone 8 + adenosine 3,5-bismonophosphate(4-) + Sulfite in the cytosol. Adenosine phosphosulfate reductase (Menaquinol) (EC 1.8.4.8), encoded by 1169370.3.2662_12.peg.
- alpha-D-Glucosyl-1,6-alpha-D-glucosyl-1,6-alpha-D-glucosyl-1,3-1-O- alkyl-2-O-acylglycerol + Phosphoadenosine phosphosulfate ⇌ 6-Sulfo-alpha-D-glucosyl-1,6-alpha-D-glucosyl-1,6-alpha-D-glucosyl- 1,3-1-O-alkyl-2-O-acylglycerol + proton + adenosine 3,5-bismonophosphate(4-) in the cytosol. 3-Phosphoadenylylsulfate:triglucosyl-1-O-alkyl-2-O-acylglycerol 6-sulfotransferase, encoded by WP_000459865.1.
- 5 proton + 3 Nicotinamide adenine dinucleotide phosphate - reduced + Sulfite → 3 Water + Hydrogen sulfide + 3 Nicotinamide adenine dinucleotide phosphate in the cytosol. sulfite reductase (NADPH2) (EC 1.8.1.2), encoded by 1169370.3.2663_14.peg or 1169370.3.2664_15.peg.
- hydrogen cyanide + thiosulfate(2-) ⇌ proton + Sulfite + thiocyanate in the cytosol. Thiosulfate Sulfurtransferase (EC 2.8.1.1), encoded by WI1_RS06140.
- 2 Aryl thiol + Hydroperoxide ⇌ Water + alcohol + Oxidized thiol-containing reductant (R-S-S-R) in the cytosol. thiol-containing-reductant:hydroperoxide oxidoreductase, encoded by WP_000152307.1 or WP_001068682.1.
- Acetoacetate + Coenzyme M + Nicotinamide adenine dinucleotide phosphate ⇌ Carbon dioxide + Nicotinamide adenine dinucleotide phosphate - reduced + 2-(2-Oxopropylthio)ethanesulfonate in the cytosol. 2-mercaptoethanesulfonate,acetoacetate:NADP+ oxidoreductase, encoded by WP_000537432.1.
- Water + S-Methyl-3-phospho-1-thio-D-glycerate ⇌ proton + S-Methyl-1-thio-D-glycerate + hydrogenphosphate in the cytosol. S-Methyl-3-phospho-1-thio-D-glycerate phosphohydrolase, encoded by WI1_RS06335 or WP_001031712.1.
- hydrogenphosphate + Sulfoacetaldehyde → Acetyl phosphate + proton + Sulfite in the cytosol. Sulfoacetaldehyde acetyltransferase (EC 2.3.3.15), encoded by WI1_RS21140 or WP_001285918.1.
- ATP + GTP + Water + sulfate → 5-adenylyl sulfate(2-) + GDP + hydrogenphosphate + Diphosphate in the cytosol. Sulfate adenyltransferase (EC 2.7.7.4), encoded by WI1_RS09655 and (WP_000372397.1 or WI1_RS09650).
- 2-Oxoglutarate + O2 + Taurine → Aminoacetaldehyde + Carbon dioxide + proton + Sulfite + Succinate in the cytosol. Taurine dioxygenase (EC 1.14.11.17), encoded by WI1_RS20975.
- Reduced FMN + O2 + Taurine → Aminoacetaldehyde + FMN + Water + proton + Sulfite in the cytosol. FMN-dependent monooxygenase taurine, encoded by WP_000055976.1 or WI1_RS18370.
- Water + Phosphoadenosine phosphosulfate + Reduced thioredoxin → AMP + 2 proton + hydrogenphosphate + Sulfite + Oxidized thioredoxin in the cytosol. AMP,sulfite:thioredoxin-disulfide oxidoreductase(adenosine-5-phosphosulfate-forming) (EC 1.8.4.10), encoded by unknown gene and WI1_RS09635.
- proton + Nicotinamide adenine dinucleotide phosphate - reduced + Oxidized thioredoxin ⇌ Nicotinamide adenine dinucleotide phosphate + Reduced thioredoxin in the cytosol. Thioredoxin reductase (EC 1.8.1.9), encoded by WI1_RS18585.

Genes: WI1_RS08280, WP_001314161.1, 1169370.3.2662_12.peg, WP_000152307.1, WP_001068682.1, WP_000537432.1, WI1_RS06335, WP_001031712.1, WI1_RS09635, WI1_RS21140, WP_001285918.1, WI1_RS09655, WP_000372397.1, WI1_RS09650, 1169370.3.2663_14.peg, 1169370.3.2664_15.peg, WI1_RS20975, WP_000055976.1, WI1_RS18370, WP_000459865.1, WI1_RS06140, WI1_RS18585

Subsystem: Sulfur metabolism